One subsystem of blankName (saracardoso/Metabolic_Models), a genome-scale metabolic model of Homo sapiens: 4034 reactions and 586 genes (part 12 of 21).

2058. MAR01188
   5-oxo-(6E)-12-epi-LTB4 [cytosol] <=> 5-oxo-(6E)-12-epi-LTB4 [peroxisome]

2059. MAR01214
   3-oxo-10(S)-hydroxy-octadeca-(6E,8E,12Z)-trienoate [cytosol] <=> 3-oxo-10(S)-hydroxy-octadeca-(6E,8E,12Z)-trienoate [peroxisome]

2060. MAR01242
   20-COOH-10,11-dihydro-LTB4 [cytosol] <=> 20-COOH-10,11-dihydro-LTB4 [peroxisome]

2061. MAR01268
   10,11-dihydro-LTB4-CoA [cytosol] => 10,11-dihydro-LTB4-CoA [peroxisome] Closed in the default model.

2062. MAR01283
   10,11-dihydro-12-epi-LTB4 [cytosol] <=> 10,11-dihydro-12-epi-LTB4 [peroxisome]

2063. MAR01443
   (R)-mevalonate [cytosol] <=> (R)-mevalonate [peroxisome]
   Genes: SLC16A1
   Evidence: PMID 17180682

2064. MAR02067
   estrone-2,3-quinone [cytosol] => estrone-2,3-quinone [peroxisome] Closed in the default model.

2065. MAR02082
   estrone-3,4-quinone [cytosol] => estrone-3,4-quinone [peroxisome] Closed in the default model.

2066. MAR02093
   17beta-estradiol-3,4-quinone [cytosol] => 17beta-estradiol-3,4-quinone [peroxisome] Closed in the default model.

2067. MAR02104
   17beta-estradiol-2,3-quinone [cytosol] => 17beta-estradiol-2,3-quinone [peroxisome] Closed in the default model.

2068. MAR02407
   (6Z,9Z,12Z,15Z,18Z)-tetracosapentaenoyl-CoA [cytosol] <=> (6Z,9Z,12Z,15Z,18Z)-tetracosapentaenoyl-CoA [peroxisome]
   Genes: ABCD1

2069. MAR02509
   (6Z,9Z,12Z,15Z,18Z,21Z)-tetracosahexaenoyl-CoA [cytosol] <=> (6Z,9Z,12Z,15Z,18Z,21Z)-tetracosahexaenoyl-CoA [peroxisome]
   Genes: ABCD1

2070. MAR02547
   5-oxo-EPE [cytosol] <=> 5-oxo-EPE [peroxisome]

2071. MAR03008
   ATP [cytosol] + H2O [cytosol] + propanoyl-CoA [cytosol] => ADP [cytosol] + H+ [cytosol] + Pi [cytosol] + propanoyl-CoA [peroxisome]
   Genes: IDH3G or PDZD4 or ABCD1 or SLC6A8 or PNCK or DUSP9 or SSR4 or SRPK3 or BCAP31 or PLXNB3 or L1CAM
   Evidence: PMID 18619829 Closed in the default model.

2072. MAR03017
   (13Z)-eicosenoyl-CoA [cytosol] + ATP [cytosol] + H2O [cytosol] => (13Z)-eicosenoyl-CoA [peroxisome] + ADP [cytosol] + H+ [cytosol] + Pi [cytosol]
   Genes: IDH3G or PDZD4 or ABCD1 or SLC6A8 or PNCK or DUSP9 or SSR4 or SRPK3 or BCAP31 or PLXNB3 or L1CAM
   Evidence: PMID 18619829

2073. MAR03018
   tricosanoyl-CoA [cytosol] => tricosanoyl-CoA [peroxisome]
   Genes: ABCD1 Closed in the default model.

2074. MAR03020
   (15Z)-tetracosenoyl-CoA [cytosol] => (15Z)-tetracosenoyl-CoA [peroxisome]
   Genes: ABCD1

2075. MAR03021
   12,15,18,21-tetracosatetraenoyl-CoA [cytosol] => 12,15,18,21-tetracosatetraenoyl-CoA [peroxisome]
   Genes: ABCD1 Closed in the default model.

2076. MAR03022
   hexacosanoyl-CoA [cytosol] <=> hexacosanoyl-CoA [peroxisome]
   Genes: ABCD1
   Evidence: PMID 18757502

2077. MAR03023
   hexacosenoyl-CoA [cytosol] => hexacosenoyl-CoA [peroxisome]
   Genes: ABCD1

2078. MAR03024
   (9Z,12Z,15Z,18Z,21Z)-tetracosapentaenoyl-CoA [cytosol] <=> (9Z,12Z,15Z,18Z,21Z)-tetracosapentaenoyl-CoA [peroxisome]
   Genes: ABCD1

2079. MAR03025
   (9Z,12Z,15Z,18Z)-tetracosatetraenoyl-CoA [cytosol] <=> (9Z,12Z,15Z,18Z)-tetracosatetraenoyl-CoA [peroxisome]
   Genes: ABCD1

2080. MAR03473
   AMP [peroxisome] + ATP [cytosol] => AMP [cytosol] + ATP [peroxisome]
   Genes: SLC25A17
   Evidence: PMID 16756494, 9874197, 12445829, 14598172, 18406340, 9759482 Closed in the default model.

2081. MAR03947
   H2O2 [cytosol] <=> H2O2 [peroxisome]

2082. MAR03948
   isopentenyl-pPP [cytosol] <=> isopentenyl-pPP [peroxisome]

2083. MAR04469
   hydroxypyruvate [cytosol] => hydroxypyruvate [peroxisome] Closed in the default model.

2084. MAR04890
   H2O [cytosol] <=> H2O [peroxisome]
   Evidence: PMID 3888072, 4684694

2085. MAR04900
   O2 [cytosol] <=> O2 [peroxisome]

2086. MAR04908
   ADP [cytosol] + ATP [peroxisome] <=> ADP [peroxisome] + ATP [cytosol]
   Genes: NME1-NME2 or NME3 or NME4 or NME5 or NME7 or AK9 or NME6 or NME1 or NME2
   Evidence: PMID 1459, 18406340, 8132483, 14598172

2087. MAR04915
   CoA [cytosol] <=> CoA [peroxisome]
   Evidence: PMID 14598172

2088. MAR04924
   CO2 [cytosol] <=> CO2 [peroxisome]
   Evidence: PMID 3888072, 911815

2089. MAR04945
   formyl-CoA [cytosol] <=> formyl-CoA [peroxisome]
   Evidence: PMID 11300510, 16171773, 18288723, 3768436, 911815

2090. MAR05344
   H+ [cytosol] + Pi [cytosol] <=> H+ [peroxisome] + Pi [peroxisome]
   Evidence: PMID 8691743

2091. MAR05346
   PPi [cytosol] <=> PPi [peroxisome]
   Evidence: PMID 3031070, 6253473

2092. MAR05362
   propanoyl-CoA [cytosol] => propanoyl-CoA [peroxisome] Closed in the default model.

2093. MAR05453
   Na+ [cytosol] => Na+ [peroxisome] Closed in the default model.

2094. MAR07590
   acylglycerone-phosphate [cytosol] <=> acylglycerone-phosphate [peroxisome]

2095. MAR07596
   alkyl-glycerone-3-phosphate [cytosol] <=> alkyl-glycerone-3-phosphate [peroxisome]

2096. MAR07707
   glyoxalate [cytosol] <=> glyoxalate [peroxisome]

2097. MAR07771
   NAD+ [peroxisome] => NAD+ [cytosol] Closed in the default model.

2098. MAR07775
   NADH [cytosol] => NADH [peroxisome] Closed in the default model.

2099. MAR07777
   NADP+ [peroxisome] => NADP+ [cytosol]

2100. MAR07779
   NADPH [cytosol] => NADPH [peroxisome]

2101. MAR07782
   ADP [cytosol] => ADP [peroxisome] Closed in the default model.

2102. MAR07783
   AMP [cytosol] => AMP [peroxisome] Closed in the default model.

2103. MAR07785
   ATP [cytosol] => ATP [peroxisome] Closed in the default model.

2104. MAR07788
   FADH2 [cytosol] => FADH2 [peroxisome] Closed in the default model.

2105. MAR07790
   FAD [cytosol] => FAD [peroxisome] Closed in the default model.

2106. MAR08020
   1-piperideine-6-carboxylate [cytosol] => 1-piperideine-6-carboxylate [peroxisome] Closed in the default model.

2107. MAR08359
   acetaldehyde [cytosol] <=> acetaldehyde [peroxisome]

2108. MAR08414
   O2- [cytosol] <=> O2- [peroxisome]

2109. MAR08754
   hypoxanthine [cytosol] => hypoxanthine [peroxisome] Closed in the default model.

2110. MAR08756
   ethanol [cytosol] <=> ethanol [peroxisome]

2111. MAR08860
   urate [peroxisome] => urate [cytosol] Closed in the default model.

2112. MAR08926
   NH3 [cytosol] <=> NH3 [peroxisome]

2113. MAR09181
   D-arginine [cytosol] <=> D-arginine [peroxisome]

2114. MAR09680
   OAA [peroxisome] <=> OAA [cytosol]

2115. Transport of Oxaloacetate, Proton Symport
   H+ [cytosol] + OAA [cytosol] => H+ [extracellular] + OAA [extracellular]
   Evidence: PMID 10722937 Closed in the default model.

2116. MAR01090
   acetyl-CoA [cytosol] <=> acetyl-CoA [nucleus]

2117. MAR01095
   H+ [cytosol] <=> H+ [nucleus]

2118. MAR04274
   deamido-NAD [cytosol] => deamido-NAD [nucleus] Closed in the default model.

2119. MAR04277
   NH3 [cytosol] <=> NH3 [nucleus]

2120. MAR04535
   CMP-N-acetylneuraminate [cytosol] <=> CMP-N-acetylneuraminate [nucleus]
   Genes: SLC35A1

2121. MAR04893
   H2O [cytosol] <=> H2O [nucleus]

2122. MAR04904
   O2 [cytosol] <=> O2 [nucleus]

2123. MAR04916
   CoA [cytosol] <=> CoA [nucleus]
   Evidence: PMID 14598172

2124. MAR05422
   PPi [cytosol] <=> PPi [nucleus]

2125. MAR05423
   CTP [cytosol] <=> CTP [nucleus]

2126. MAR06617
   thioredoxin [cytosol] <=> thioredoxin [nucleus]

2127. MAR06619
   oxidized thioredoxin [cytosol] <=> oxidized thioredoxin [nucleus]

2128. MAR07653
   5-pp-inspP5 [cytosol] => 5-pp-inspP5 [nucleus] Closed in the default model.

2129. MAR07664
   biocytin [cytosol] => biocytin [nucleus] Closed in the default model.

2130. MAR07712
   AMP [cytosol] <=> AMP [nucleus]

2131. MAR07763
   H2O2 [cytosol] <=> H2O2 [nucleus]

2132. MAR07764
   Pi [cytosol] <=> Pi [nucleus]

2133. MAR07765
   SAM [cytosol] <=> SAM [nucleus]

2134. MAR07767
   SAH [cytosol] <=> SAH [nucleus]

2135. MAR07773
   NAD+ [cytosol] <=> NAD+ [nucleus]

2136. MAR07786
   ATP [cytosol] <=> ATP [nucleus]

2137. MAR07792
   GTP [cytosol] => GTP [nucleus] Closed in the default model.

2138. MAR07795
   ITP [cytosol] => ITP [nucleus] Closed in the default model.

2139. MAR07796
   UTP [cytosol] <=> UTP [nucleus]
   Genes: (NUP160 and NUP133 and NUP37 and NUP98 and NUP107 and NUP43 and NUP85) or NUP50 or NUP188 or NUP93 or NUP88 or NUP155 or NUP153 or NUP214 or NUP210 or NUP42 or NUP54 or NUP58 or NUP210L or RANBP2 or NUP205 or NUP35 or NUP62CL or NUP62 or LENG9

2140. MAR07855
   dITP [cytosol] => dITP [nucleus] Closed in the default model.

2141. MAR07857
   dTTP [cytosol] => dTTP [nucleus] Closed in the default model.

2142. MAR07860
   dCTP [cytosol] <=> dCTP [nucleus]

2143. MAR07877
   dIDP [cytosol] => dIDP [nucleus] Closed in the default model.

2144. MAR08028
   [protein]-N6,N6,N6-trimethyl-L-lysine [nucleus] => [protein]-N6,N6,N6-trimethyl-L-lysine [endoplasmic reticulum]

2145. MAR08082
   cGMP [cytosol] => cGMP [nucleus] Closed in the default model.

2146. MAR08412
   O2- [cytosol] <=> O2- [nucleus]

2147. MAR08639
   DNA [cytosol] <=> DNA [nucleus]
   Genes: NUP160 and TPR and NDC1 and NUP133 and NUP37 and SEH1L and NUP50 and AAAS and NUP188 and RAE1 and NUP93 and NUP88 and NUP98 and NUP107 and NUP155 and GLE1 and NUP43 and NUP153 and NUP85 and NUP214 and NUP210 and NUP42 and NUP54 and NUP58 and RANBP2 and AHCTF1 and NUP205 and SEC13 and DDX19B and NUP35 and POM121 and NUP62

2148. MAR08789
   nicotinamide D-ribonucleotide [cytosol] <=> nicotinamide D-ribonucleotide [nucleus]

2149. MAR08837
   phosphatidylinositol-4,5-bisphosphate [cytosol] <=> phosphatidylinositol-4,5-bisphosphate [nucleus]

2150. MAR08838
   1-phosphatidyl-1D-myo-inositol-4-phosphate [cytosol] <=> 1-phosphatidyl-1D-myo-inositol-4-phosphate [nucleus]

2151. MAR08839
   1D-myo-inositol-1,3,4,5,6-pentakisphosphate [cytosol] => 1D-myo-inositol-1,3,4,5,6-pentakisphosphate [nucleus] Closed in the default model.

2152. MAR08840
   1D-myo-inositol-1,3,4,6-tetrakisphosphate [cytosol] => 1D-myo-inositol-1,3,4,6-tetrakisphosphate [nucleus] Closed in the default model.

2153. MAR08841
   1D-myo-inositol-1,4-bisphosphate [cytosol] => 1D-myo-inositol-1,4-bisphosphate [nucleus] Closed in the default model.

2154. MAR08842
   inositol-1-phosphate [cytosol] => inositol-1-phosphate [nucleus] Closed in the default model.

2155. MAR08843
   myo-inositol-hexakisphosphate [cytosol] => myo-inositol-hexakisphosphate [nucleus] Closed in the default model.

2156. MAR08844
   1D-myo-inositol-bisdiphosphate-tetrakisphosphate [cytosol] => 1D-myo-inositol-bisdiphosphate-tetrakisphosphate [nucleus] Closed in the default model.

2157. MAR08845
   triphosphate [cytosol] => triphosphate [nucleus] Closed in the default model.

2158. MAR08909
   IDP [cytosol] => IDP [nucleus] Closed in the default model.

2159. MAR09673
   tetrahydrobiopterin [nucleus] => tetrahydrobiopterin [cytosol] Closed in the default model.

2160. Transport of 5,6,7,8-Tetrahydrobiopterin
   tetrahydrobiopterin [cytosol] <=> tetrahydrobiopterin [extracellular]
   Evidence: PMID 24870542

2161. MAR09674
   1,2-diacylglycerol-LD-TAG pool [nucleus] => 1,2-diacylglycerol-LD-TAG pool [cytosol] Closed in the default model.

2162. Diacylglycerol Transport, EC 2.7.1.107
   1,2-diacylglycerol-LD-TAG pool [extracellular] <=> 1,2-diacylglycerol-LD-TAG pool [cytosol]

2163. MAR00791
   D-galactosyl-N-acylsphingosine [cytosol] <=> D-galactosyl-N-acylsphingosine [lysosome]

2164. MAR00796
   SM pool [cytosol] <=> SM pool [lysosome]

2165. MAR05249
   SM pool [lysosome] => SM pool [endoplasmic reticulum] Closed in the default model.

2166. MAR00798
   sphingosine [cytosol] <=> sphingosine [lysosome]

2167. MAR00802
   globotriaosylceramide [cytosol] <=> globotriaosylceramide [lysosome]

2168. MAR00831
   GM1 [cytosol] <=> GM1 [lysosome]

2169. MAR00913
   psychosine [cytosol] <=> psychosine [lysosome]

2170. MAR00929
   PAPS [cytosol] => PAPS [lysosome] Closed in the default model.

2171. MAR02087
   4-hydroxy-17beta-estradiol [cytosol] => 4-hydroxy-17beta-estradiol [lysosome] Closed in the default model.

2172. MAR02090
   17beta-estradiol-3,4-semiquinone [cytosol] => 17beta-estradiol-3,4-semiquinone [lysosome] Closed in the default model.

2173. MAR02101
   17beta-estradiol-2,3-semiquinone [cytosol] => 17beta-estradiol-2,3-semiquinone [lysosome] Closed in the default model.

2174. MAR03987
   chitobiose [extracellular] => chitobiose [lysosome]
   Evidence: PMID 17267599

2175. MAR04887
   H2O [cytosol] => H2O [lysosome]
   Evidence: PMID 3888072, 4684694

2176. MAR04907
   ADP [lysosome] + ATP [cytosol] => ADP [cytosol] + ATP [lysosome]
   Genes: NME1-NME2 or NME3 or NME4 or NME5 or NME7 or AK9 or NME6 or NME1 or NME2
   Evidence: PMID 1459, 18406340, 8132483, 14598172

2177. MAR04962
   N-acetylglucosamine [lysosome] => N-acetylglucosamine [cytosol]
   Evidence: PMID 3988731, 6706970, 7050120

2178. MAR04960
   N-acetylglucosamine [cytosol] => N-acetylglucosamine [endoplasmic reticulum]
   Evidence: PMID 3988731, 6706970, 7050120 Closed in the default model.

2179. MAR05047
   Pi [lysosome] => Pi [cytosol]
   Genes: SLC25A19
   Evidence: PMID 8691743

2180. MAR05048
   arginine [lysosome] => arginine [cytosol]
   Genes: SLC36A1
   Evidence: PMID 17466261, 7718542, 10049700, 10072483, 10391915, 10574970, 11004451, 11311135, 11389679, 11557028, 11564694, 11742812, 11827462, 12117417, 12824232, 14574404, 14770310, 7690540, 9751058, 9759917, 12883891, 16288981, 1904693, 4424190, 6432599, 9868191, 15465786, 16082501

2181. MAR05049
   asparagine [lysosome] => asparagine [cytosol]
   Genes: SLC36A1
   Evidence: PMID 11452978

2182. MAR05050
   aspartate [lysosome] => aspartate [cytosol]
   Genes: SLC36A1

2183. MAR05051
   cysteine [lysosome] => cysteine [cytosol]
   Genes: SLC36A1
   Evidence: PMID 911815

2184. MAR05052
   glutamine [lysosome] => glutamine [cytosol]
   Genes: SLC36A1
   Evidence: PMID 11311135, 11742806, 15280038, 16785209, 9829974

2185. MAR05053
   glycine [lysosome] => glycine [cytosol]
   Genes: SLC36A1
   Evidence: PMID 16171773, 911815 Closed in the default model.

2186. MAR05054
   histidine [lysosome] => histidine [cytosol]
   Genes: SLC36A1
   Evidence: PMID 14770310, 11004451, 15465786, 16082501, 17466261, 7718542, 10049700, 10072483, 10391915, 10574970, 11311135, 11389679, 11557028, 11564694, 11742812, 11827462, 12117417, 12824232, 14574404, 7690540, 9751058, 9759917, 12883891, 16288981, 1904693, 4424190, 6432599, 9868191 Closed in the default model.

2187. MAR05055
   leucine [lysosome] => leucine [cytosol]
   Genes: SLC36A1
   Evidence: PMID 911815, 12930836, 16288981

2188. MAR05056
   lysine [lysosome] => lysine [cytosol]
   Genes: SLC36A1
   Evidence: PMID 17466261, 7718542, 10049700, 10072483, 10391915, 10574970, 11004451, 11311135, 11389679, 11557028, 11564694, 11742812, 11827462, 12117417, 12824232, 14574404, 14770310, 7690540, 9751058, 9759917, 12883891, 16288981, 1904693, 4424190, 6432599, 9868191, 15465786, 16082501

2189. MAR05057
   methionine [lysosome] => methionine [cytosol]
   Genes: SLC36A1
   Evidence: PMID 12930836, 16288981, 911815, 10049700, 10574970, 11389679, 11557028, 11564694, 12824232, 14574404

2190. MAR05058
   phenylalanine [lysosome] => phenylalanine [cytosol]
   Genes: SLC36A1
   Evidence: PMID 10049700, 10574970, 11389679, 11557028, 11564694, 12824232, 14574404

2191. MAR05059
   proline [lysosome] => proline [cytosol]
   Genes: SLC36A1
   Evidence: PMID 11004451, 911815 Closed in the default model.

2192. MAR05060
   serine [lysosome] => serine [cytosol]
   Genes: SLC36A1
   Evidence: PMID 11004451, 911815

2193. MAR05061
   tryptophan [lysosome] => tryptophan [cytosol]
   Genes: SLC36A1

2194. MAR05062
   tyrosine [lysosome] => tyrosine [cytosol]
   Genes: OCA2 or SLC36A1
   Evidence: PMID 12930836, 16288981, 911815, 10049700, 10574970, 11389679, 11557028, 11564694, 12824232, 14574404

2195. MAR05063
   valine [lysosome] => valine [cytosol]
   Genes: SLC36A1

2196. MAR05064
   alanine [lysosome] => alanine [cytosol]
   Genes: SLC36A1
   Evidence: PMID 4684694, 911815 Closed in the default model.

2197. MAR05065
   isoleucine [lysosome] => isoleucine [cytosol]
   Genes: SLC36A1
   Evidence: PMID 11004451, 11078698, 11311135, 11742806, 16785209, 911815

2198. MAR05066
   threonine [lysosome] => threonine [cytosol]
   Genes: SLC36A1
   Evidence: PMID 911815

2199. MAR05067
   glutamate [lysosome] => glutamate [cytosol]
   Genes: SLC36A1

2200. MAR05226
   GM2A [cytosol] => GM2A [lysosome] Closed in the default model.

2201. MAR05228
   apocytochrome-C [cytosol] => apocytochrome-C [lysosome] Closed in the default model.

2202. MAR05230
   LPL [cytosol] => LPL [lysosome] Closed in the default model.

2203. MAR07199
   [protein]-L-serine [cytosol] => [protein]-L-serine [lysosome] Closed in the default model.

2204. MAR07198
   [protein]-L-serine [lysosome] <=> [protein]-L-serine [endoplasmic reticulum]

2205. MAR07432
   [protein]-L-serine [Golgi apparatus] <=> [protein]-L-serine [lysosome]

2206. MAR07252
   D-xylose [lysosome] => D-xylose [cytosol]

2207. MAR08867
   D-xylose [cytosol] <=> D-xylose [extracellular]
   Genes: SLC2A3

2208. MAR07283
   [protein]-L-asparagine [cytosol] => [protein]-L-asparagine [lysosome] Closed in the default model.

2209. MAR07284
   [protein]-L-asparagine [lysosome] <=> [protein]-L-asparagine [endoplasmic reticulum]

2210. MAR07430
   mannose [lysosome] => mannose [cytosol]

2211. MAR04973
   mannose [cytosol] <=> mannose [extracellular]
   Genes: SLC2A3 or SLC2A1 or SLC2A2
   Evidence: PMID 12750891

2212. MAR04975
   mannose [extracellular] + Na+ [extracellular] => mannose [cytosol] + Na+ [cytosol]
   Genes: SLC5A9 Closed in the default model.

2213. MAR07470
   UDP-N-acetyl-D-galactosamine [cytosol] <=> UDP-N-acetyl-D-galactosamine [lysosome]

2214. MAR07711
   AMP [cytosol] => AMP [lysosome] Closed in the default model.

2215. MAR07720
   CMP [cytosol] => CMP [lysosome] Closed in the default model.

2216. MAR07724
   dTMP [cytosol] => dTMP [lysosome] Closed in the default model.

2217. MAR07730
   CoA [cytosol] <=> CoA [lysosome]

2218. MAR07732
   dephospho-CoA [cytosol] <=> dephospho-CoA [lysosome]

2219. MAR07762
   H2O2 [cytosol] => H2O2 [lysosome] Closed in the default model.

2220. MAR07799
   ATP [cytosol] + 3 H+ [cytosol] + H2O [cytosol] => ADP [cytosol] + 4 H+ [lysosome] + Pi [cytosol]
   Genes: ATP6V0A1 or ATP6V1H or ATP6AP1 or ATP6V0A4 or TCIRG1 or ATP6V0B or ATP6V0D2 or ATP6V0D1 or ATP6V0A2 or ATP6V0C Closed in the default model.

2221. MAR07907
   de-Fuc form of PA6 [extracellular] => de-Fuc form of PA6 [lysosome]

2222. MAR07927
   10-formyl-THF [cytosol] <=> 10-formyl-THF [lysosome]

2223. MAR08118
   pentaglutamyl-folate(DHF) [cytosol] => pentaglutamyl-folate(DHF) [lysosome] Closed in the default model.

2224. MAR08131
   dihydrofolate [cytosol] <=> dihydrofolate [lysosome]

2225. MAR08196
   beta-GalNAc-globoside [cytosol] => beta-GalNAc-globoside [lysosome] Closed in the default model.

2226. MAR08200
   alpha-GalNAc-globoside [cytosol] <=> alpha-GalNAc-globoside [lysosome]

2227. MAR08203
   globoside [cytosol] => globoside [lysosome] Closed in the default model.

2228. MAR08208
   sulfatide galactocerebroside [cytosol] <=> sulfatide galactocerebroside [lysosome]

2229. MAR08216
   digalactosylceramide [cytosol] => digalactosylceramide [lysosome] Closed in the default model.

2230. MAR08370
   N-acetylgalactosamine [lysosome] => N-acetylgalactosamine [cytosol]

2231. MAR08193
   N-acetylgalactosamine [cytosol] => N-acetylgalactosamine [Golgi apparatus] Closed in the default model.

2232. N-Acetylgalactosamine Export
   N-acetylgalactosamine [cytosol] => N-acetylgalactosamine [extracellular]
   Evidence: PMID 25901891

2233. MAR08588
   maltose [cytosol] => maltose [lysosome] Closed in the default model.

2234. MAR08590
   maltotriose [cytosol] <=> maltotriose [lysosome]

2235. MAR08753
   methanol [cytosol] => methanol [lysosome] Closed in the default model.

2236. MAR08765
   galactose [lysosome] => galactose [cytosol]

2237. MAR04858
   galactose [cytosol] => galactose [extracellular]
   Genes: SLC2A3 or SLC2A1 or SLC2A8 or SLC2A2 or SLC2A10
   Evidence: PMID 11780753, 11882499, 12750891, 16669350, 1701966, 3399500 Closed in the default model.

2238. MAR08876
   galactose [extracellular] + Na+ [extracellular] => galactose [cytosol] + Na+ [cytosol]
   Genes: SLC5A9 Closed in the default model.

2239. D-Galactose Transport via Proton Symport, EC 2.4.1.92
   galactose [extracellular] + 2 H+ [extracellular] <=> galactose [cytosol] + 2 H+ [cytosol]
   Genes: SLC5A1
   Evidence: PMID 11024018, 11034615, 12748858, 2490366, 8063771

2240. MAR08877
   galactose [extracellular] + 2 Na+ [extracellular] => galactose [cytosol] + 2 Na+ [cytosol]
   Genes: SLC5A1 Closed in the default model.

2241. Transport of D-Galactose from Extracellular Space to Cytosol of Mucosal Cells in Small Intestine
   ATP [cytosol] + galactose [extracellular] + H2O [cytosol] + 2 Na+ [extracellular] => ADP [cytosol] + galactose [cytosol] + H+ [cytosol] + 2 Na+ [cytosol] + Pi [cytosol]
   Genes: SLC5A1
   Evidence: PMID 20522896, 14642859 Closed in the default model.

2242. MAR08858
   UDP [cytosol] <=> UDP [lysosome]

2243. MAR08875
   6-deoxy-L-galactose [lysosome] => 6-deoxy-L-galactose [cytosol]

2244. MAR08885
   glucose [lysosome] => glucose [cytosol]

2245. MAR05029
   glucose [cytosol] => glucose [extracellular]
   Genes: SLC2A3 or SLC2A9 or SLC2A1 or SLC2A11 or SLC2A8 or SLC5A2 or SLC2A5 or SLC2A12 or SLC2A6 or SLC2A2 or SLC2A14 or SLC2A4 or SLC2A7 or SLC2A10
   Evidence: PMID 11780753, 11780754, 11882499, 16314530, 16669350, 9770484 Closed in the default model.

2246. MAR05450
   glucose [extracellular] + Na+ [extracellular] => glucose [cytosol] + Na+ [cytosol]
   Genes: SLC5A9 or SLC5A2 or SLC5A12 or SLC5A10 or SLC5A11
   Evidence: PMID 12748858 Closed in the default model.

2247. MAR07675
   glucose [cytosol] <=> glucose [Golgi apparatus]
   Genes: SLC2A1

2248. MAR05027
   glucose [cytosol] <=> glucose [endoplasmic reticulum]
   Genes: SLC2A1
   Evidence: PMID 11780753, 11780754, 11882499, 16314530, 16669350, 9770484

2249. Glucose Transport via Membrane Vesicle, EC 3.2.1.31
   glucose [endoplasmic reticulum] => glucose [extracellular]
   Evidence: PMID 11882499 Closed in the default model.

2250. MAR08884
   glucose [extracellular] + 2 Na+ [extracellular] => glucose [cytosol] + 2 Na+ [cytosol]
   Genes: SLC5A1 Closed in the default model.

2251. Transport of D-Glucose  via Proton Symport, EC 3.2.1.50
   glucose [extracellular] + 2 H+ [extracellular] <=> glucose [cytosol] + 2 H+ [cytosol]
   Genes: SLC5A1
   Evidence: PMID 11024018, 11034615, 12748858, 2490366, 8063771

2252. Transport of D-Glucose from Extracellular Space to Cytosol of Mucosal Cells in Small Intestine
   ATP [cytosol] + glucose [extracellular] + H2O [cytosol] + 2 Na+ [extracellular] => ADP [cytosol] + glucose [cytosol] + H+ [cytosol] + 2 Na+ [cytosol] + Pi [cytosol]
   Genes: SLC5A1
   Evidence: PMID 20522896, 14642859 Closed in the default model.

2253. MAR08908
   H+ [cytosol] + L-iduronic acid [cytosol] <=> H+ [lysosome] + L-iduronic acid [lysosome]
   Genes: SLC17A5

2254. MAR09672
   fatty acid pool [lysosome] => fatty acid pool [cytosol]

2255. MAR08720
   fatty acid pool [cytosol] => fatty acid pool [extracellular]

2256. fatty acid pool transport (Cytosol to Peroxisome)
   fatty acid pool [cytosol] <=> fatty acid pool [peroxisome]

2257. MAR00612
   CDP-diacylglycerol-LD-PI pool [lysosome] => CDP-diacylglycerol-LD-PI pool [endoplasmic reticulum]

2258. MAR04961
   N-acetylglucosamine [lysosome] => N-acetylglucosamine [endoplasmic reticulum]
   Evidence: PMID 3988731, 6706970, 7050120 Closed in the default model.

2259. MAR05250
   PI pool [lysosome] => PI pool [endoplasmic reticulum]

2260. MAR00467
   PI pool [cytosol] <=> PI pool [endoplasmic reticulum]

2261. MAR05251
   PC-LD pool [lysosome] => PC-LD pool [endoplasmic reticulum]

2262. MAR00461
   PC-LD pool [cytosol] <=> PC-LD pool [endoplasmic reticulum]
   Genes: PCTP

2263. MAR05252
   PE-LD pool [lysosome] => PE-LD pool [endoplasmic reticulum]

2264. Transport of Lysophosphatidylethanolamine
   2 PE-LD pool [cytosol] <=> 2 PE-LD pool [endoplasmic reticulum]
   Genes: FABP1
   Evidence: PMID 9555061, 18511927, 9054409, 9082452, 19019918

2265. MAR05253
   PS-LD pool [lysosome] => PS-LD pool [endoplasmic reticulum]

2266. MAR00466
   PS-LD pool [cytosol] <=> PS-LD pool [endoplasmic reticulum]

2267. MAR05255
   2-lysolecithin pool [lysosome] => 2-lysolecithin pool [endoplasmic reticulum]

2268. MAR00462
   2-lysolecithin pool [cytosol] <=> 2-lysolecithin pool [endoplasmic reticulum]

2269. MAR09738
   (10Z)-heptadecenoic acid [lysosome] => (10Z)-heptadecenoic acid [cytosol]

2270. MAR09739
   (11Z,14Z)-eicosadienoic acid [lysosome] => (11Z,14Z)-eicosadienoic acid [cytosol]

2271. MAR09740
   (11Z,14Z,17Z)-eicosatrienoic acid [lysosome] => (11Z,14Z,17Z)-eicosatrienoic acid [cytosol]

2272. MAR09741
   (13Z)-eicosenoic acid [lysosome] => (13Z)-eicosenoic acid [cytosol]

2273. MAR09742
   (13Z)-octadecenoic acid [lysosome] => (13Z)-octadecenoic acid [cytosol]

2274. MAR09743
   (13Z,16Z)-docosadienoic acid [lysosome] => (13Z,16Z)-docosadienoic acid [cytosol]

2275. MAR09744
   (4Z,7Z,10Z,13Z,16Z)-DPA [lysosome] => (4Z,7Z,10Z,13Z,16Z)-DPA [cytosol]

2276. MAR09745
   (6Z,9Z)-octadecadienoic acid [lysosome] => (6Z,9Z)-octadecadienoic acid [cytosol]

2277. MAR09746
   (6Z,9Z,12Z,15Z,18Z)-TPA [lysosome] => (6Z,9Z,12Z,15Z,18Z)-TPA [cytosol]

2278. MAR09747
   (6Z,9Z,12Z,15Z,18Z,21Z)-THA [lysosome] => (6Z,9Z,12Z,15Z,18Z,21Z)-THA [cytosol]

2279. MAR09748
   (7Z)-octadecenoic acid [lysosome] => (7Z)-octadecenoic acid [cytosol]

2280. MAR09749
   (7Z)-tetradecenoic acid [lysosome] => (7Z)-tetradecenoic acid [cytosol]

2281. MAR09750
   (9E)-tetradecenoic acid [lysosome] => (9E)-tetradecenoic acid [cytosol]

2282. MAR09751
   (9Z,12Z,15Z,18Z)-TTA [lysosome] => (9Z,12Z,15Z,18Z)-TTA [cytosol]

2283. MAR09752
   (9Z,12Z,15Z,18Z,21Z)-TPA [lysosome] => (9Z,12Z,15Z,18Z,21Z)-TPA [cytosol]

2284. MAR09753
   10,13,16,19-docosatetraenoic acid [lysosome] => 10,13,16,19-docosatetraenoic acid [cytosol]

2285. MAR09754
   10,13,16-docosatriynoic acid [lysosome] => 10,13,16-docosatriynoic acid [cytosol]

2286. MAR09755
   12,15,18,21-tetracosatetraenoic acid [lysosome] => 12,15,18,21-tetracosatetraenoic acid [cytosol]

2287. MAR09756
   13,16,19-docosatrienoic acid [lysosome] => 13,16,19-docosatrienoic acid [cytosol]

2288. MAR09757
   7-palmitoleic acid [lysosome] => 7-palmitoleic acid [cytosol]

2289. MAR09758
   8,11-eicosadienoic acid [lysosome] => 8,11-eicosadienoic acid [cytosol]

2290. MAR09759
   9-eicosenoic acid [lysosome] => 9-eicosenoic acid [cytosol]

2291. MAR09760
   9-heptadecylenic acid [lysosome] => 9-heptadecylenic acid [cytosol]

2292. MAR09761
   adrenic acid [lysosome] => adrenic acid [cytosol]

2293. MAR09762
   arachidonate [lysosome] => arachidonate [cytosol]

2294. MAR09763
   behenic acid [lysosome] => behenic acid [cytosol]

2295. MAR09764
   cerotic acid [lysosome] => cerotic acid [cytosol]

2296. MAR09765
   cis-cetoleic acid [lysosome] => cis-cetoleic acid [cytosol]

2297. MAR09766
   cis-erucic acid [lysosome] => cis-erucic acid [cytosol]

2298. MAR09767
   cis-gondoic acid [lysosome] => cis-gondoic acid [cytosol]

2299. MAR09768
   cis-vaccenic acid [lysosome] => cis-vaccenic acid [cytosol]

2300. MAR09769
   DHA [lysosome] => DHA [cytosol]

2301. MAR09770
   dihomo-gamma-linolenate [lysosome] => dihomo-gamma-linolenate [cytosol]

2302. MAR09771
   DPA [lysosome] => DPA [cytosol]

2303. MAR09772
   eicosanoate [lysosome] => eicosanoate [cytosol]

2304. MAR09773
   elaidate [lysosome] => elaidate [cytosol]

2305. MAR09774
   EPA [lysosome] => EPA [cytosol]

2306. MAR09775
   gamma-linolenate [lysosome] => gamma-linolenate [cytosol]

2307. MAR09776
   henicosanoic acid [lysosome] => henicosanoic acid [cytosol]

2308. MAR09777
   lauric acid [lysosome] => lauric acid [cytosol]

2309. MAR09778
   lignocerate [lysosome] => lignocerate [cytosol]

2310. MAR09779
   linoleate [lysosome] => linoleate [cytosol]

2311. MAR09780
   linolenate [lysosome] => linolenate [cytosol]

2312. MAR09781
   margaric acid [lysosome] => margaric acid [cytosol]

2313. MAR09782
   mead acid [lysosome] => mead acid [cytosol]

2314. MAR09783
   myristic acid [lysosome] => myristic acid [cytosol]

2315. MAR09784
   nervonic acid [lysosome] => nervonic acid [cytosol]

2316. MAR00339
   ATP [cytosol] + H2O [cytosol] + nervonic acid [cytosol] => ADP [cytosol] + H+ [cytosol] + nervonic acid [extracellular] + Pi [cytosol]
   Genes: ABCA1 Closed in the default model.

2317. MAR00336
   nervonic acid [extracellular] => nervonic acid [cytosol]
   Genes: SLC27A6 or FABP3 or SLC27A1 or CD36 or SLC27A3 or FABP2 or FABP1 or FABP7 or FABP5 or SLC27A4 or FABP6 or FABP4 or FABP12 or FABP9

2318. MAR08947, EC 6.2.1.-
   Na+ [extracellular] + nervonic acid [extracellular] => Na+ [cytosol] + nervonic acid [cytosol]
   Genes: SLC27A6 or SLC27A1 or SLC27A3 or SLC27A4 Closed in the default model.

2319. Transport of 15-Tetracosenoate, Diffusion
   ATP [cytosol] + H2O [cytosol] + nervonic acid [extracellular] => ADP [cytosol] + H+ [cytosol] + nervonic acid [cytosol] + Pi [cytosol]
   Genes: SLC27A5 or SLC27A6 or SLC27A1 or SLC27A2 or SLC27A3 or SLC27A4
   Evidence: PMID 16868315, 17901542, 16357361, 17495600 Closed in the default model.

2320. MAR09785
   nonadecylic acid [lysosome] => nonadecylic acid [cytosol]

2321. MAR00281
   ATP [cytosol] + H2O [cytosol] + nonadecylic acid [cytosol] => ADP [cytosol] + H+ [cytosol] + nonadecylic acid [extracellular] + Pi [cytosol]
   Genes: ABCA1 Closed in the default model.

2322. MAR00278
   nonadecylic acid [extracellular] => nonadecylic acid [cytosol]
   Genes: SLC27A6 or FABP3 or SLC27A1 or CD36 or SLC27A3 or FABP2 or FABP1 or FABP7 or FABP5 or SLC27A4 or FABP6 or FABP4 or FABP12 or FABP9 Closed in the default model.

2323. MAR09786
   oleate [lysosome] => oleate [cytosol]

2324. MAR00265
   ATP [cytosol] + H2O [cytosol] + oleate [cytosol] => ADP [cytosol] + H+ [cytosol] + oleate [extracellular] + Pi [cytosol]
   Genes: ABCA1
   Evidence: PMID 16858612

2325. MAR00262
   oleate [extracellular] => oleate [cytosol]
   Genes: SLC27A6 or FABP3 or SLC27A1 or CD36 or SLC27A3 or FABP2 or FABP1 or FABP7 or FABP5 or SLC27A4 or FABP6 or FABP4 or FABP12 or FABP9
   Evidence: PMID 12883891, 12856180, 11023036, 1554704, 18021224, 4553030, 793184, 8725559, 8781017, 12739169 Closed in the default model.

2326. MAR08940, EC 6.2.1.-
   Na+ [extracellular] + oleate [extracellular] => Na+ [cytosol] + oleate [cytosol]
   Genes: SLC27A6 or SLC27A1 or SLC27A3 or SLC27A4 Closed in the default model.

2327. Uptake of Octadecenoate
   ATP [cytosol] + CoA [cytosol] + oleate [extracellular] => AMP [cytosol] + oleoyl-CoA [cytosol] + PPi [cytosol]
   Genes: SLC27A4
   Evidence: PMID 10518211, 20086080, 12856180, 26635907 Closed in the default model.

2328. Fatty Acid Intracellular Transport
   oleoyl-CoA [cytosol] <=> oleoyl-CoA [peroxisome]

2329. Postulated Transport Reaction, EC 2.3.1.86
   oleoyl-CoA [cytosol] => oleoyl-CoA [mitochondria] Closed in the default model.

2330. MAR09787
   omega-3-arachidonic acid [lysosome] => omega-3-arachidonic acid [cytosol]

2331. MAR00359
   ATP [cytosol] + H2O [cytosol] + omega-3-arachidonic acid [cytosol] => ADP [cytosol] + H+ [cytosol] + omega-3-arachidonic acid [extracellular] + Pi [cytosol]
   Genes: ABCA1 Closed in the default model.

2332. MAR00356
   omega-3-arachidonic acid [extracellular] => omega-3-arachidonic acid [cytosol]
   Genes: SLC27A6 or FABP3 or SLC27A1 or CD36 or SLC27A3 or FABP2 or FABP1 or FABP7 or FABP5 or SLC27A4 or FABP6 or FABP4 or FABP12 or FABP9

2333. MAR09788
   palmitate [lysosome] => palmitate [cytosol]

2334. MAR09789
   palmitolate [lysosome] => palmitolate [cytosol]

2335. MAR09790
   pentadecylic acid [lysosome] => pentadecylic acid [cytosol]

2336. MAR00215
   ATP [cytosol] + H2O [cytosol] + pentadecylic acid [cytosol] => ADP [cytosol] + H+ [cytosol] + pentadecylic acid [extracellular] + Pi [cytosol]
   Genes: ABCA1 Closed in the default model.

2337. MAR00212
   pentadecylic acid [extracellular] => pentadecylic acid [cytosol]
   Genes: SLC27A6 or FABP3 or SLC27A1 or CD36 or SLC27A3 or FABP2 or FABP1 or FABP7 or FABP5 or SLC27A4 or FABP6 or FABP4 or FABP12 or FABP9

2338. MAR09791
   physeteric acid [lysosome] => physeteric acid [cytosol]

2339. MAR00211
   ATP [cytosol] + H2O [cytosol] + physeteric acid [cytosol] => ADP [cytosol] + H+ [cytosol] + physeteric acid [extracellular] + Pi [cytosol]
   Genes: ABCA1

2340. MAR00208
   physeteric acid [extracellular] => physeteric acid [cytosol]
   Genes: SLC27A6 or FABP3 or SLC27A1 or CD36 or SLC27A3 or FABP2 or FABP1 or FABP7 or FABP5 or SLC27A4 or FABP6 or FABP4 or FABP12 or FABP9 Closed in the default model.

2341. MAR09792
   stearate [lysosome] => stearate [cytosol]

2342. MAR00253
   ATP [cytosol] + H2O [cytosol] + stearate [cytosol] => ADP [cytosol] + H+ [cytosol] + Pi [cytosol] + stearate [extracellular]
   Genes: ABCA1
   Evidence: PMID 16858612

2343. MAR00248
   stearate [extracellular] => stearate [cytosol]
   Genes: SLC27A6 or FABP3 or SLC27A1 or CD36 or SLC27A3 or FABP2 or FABP1 or FABP7 or FABP5 or SLC27A4 or FABP6 or FABP4 or FABP12 or FABP9
   Evidence: PMID 12883891, 12856180, 11023036, 1554704, 18021224, 4553030, 793184, 8725559, 8781017, 12739169 Closed in the default model.

2344. MAR08941, EC 6.2.1.-
   Na+ [extracellular] + stearate [extracellular] => Na+ [cytosol] + stearate [cytosol]
   Genes: SLC27A6 or SLC27A1 or SLC27A3 or SLC27A4 Closed in the default model.

2345. Uptake of Octadecanoate (N-C18:0)
   ATP [cytosol] + CoA [cytosol] + stearate [extracellular] => AMP [cytosol] + PPi [cytosol] + stearoyl-CoA [cytosol]
   Evidence: PMID 10518211, 20086080, 12856180, 26635907 Closed in the default model.

2346. Fatty Acid Intracellular Transport, EC 2.4.99.7
   stearoyl-CoA [cytosol] => stearoyl-CoA [peroxisome] Closed in the default model.

2347. Transport of Stearoyl Coenzyme A from Cytosol to Peroxisomes
   ATP [cytosol] + H2O [cytosol] + stearoyl-CoA [cytosol] => ADP [cytosol] + H+ [cytosol] + Pi [cytosol] + stearoyl-CoA [peroxisome]
   Genes: ABCD1 Closed in the default model.

2348. MAR09793
   stearidonic acid [lysosome] => stearidonic acid [cytosol]
   Genes: SLC27A5

2349. MAR00355
   ATP [cytosol] + H2O [cytosol] + stearidonic acid [cytosol] => ADP [cytosol] + H+ [cytosol] + Pi [cytosol] + stearidonic acid [extracellular]
   Genes: ABCA1 Closed in the default model.

2350. MAR00352
   stearidonic acid [extracellular] => stearidonic acid [cytosol]
   Genes: SLC27A6 or FABP3 or SLC27A1 or CD36 or SLC27A3 or FABP2 or FABP1 or FABP7 or FABP5 or SLC27A4 or FABP6 or FABP4 or FABP12 or FABP9

2351. MAR09794
   tricosanoic acid [lysosome] => tricosanoic acid [cytosol]

2352. MAR00329
   ATP [cytosol] + H2O [cytosol] + tricosanoic acid [cytosol] => ADP [cytosol] + H+ [cytosol] + Pi [cytosol] + tricosanoic acid [extracellular]
   Genes: ABCA1

2353. MAR00326
   tricosanoic acid [extracellular] => tricosanoic acid [cytosol]
   Genes: SLC27A6 or FABP3 or SLC27A1 or CD36 or SLC27A3 or FABP2 or FABP1 or FABP7 or FABP5 or SLC27A4 or FABP6 or FABP4 or FABP12 or FABP9 Closed in the default model.

2354. MAR09795
   tridecylic acid [lysosome] => tridecylic acid [cytosol]

2355. MAR00194
   ATP [cytosol] + H2O [cytosol] + tridecylic acid [cytosol] => ADP [cytosol] + H+ [cytosol] + Pi [cytosol] + tridecylic acid [extracellular]
   Genes: ABCA1

2356. MAR00191
   tridecylic acid [extracellular] => tridecylic acid [cytosol]
   Genes: SLC27A6 or FABP3 or SLC27A1 or CD36 or SLC27A3 or FABP2 or FABP1 or FABP7 or FABP5 or SLC27A4 or FABP6 or FABP4 or FABP12 or FABP9 Closed in the default model.

2357. MAR09796
   ximenic acid [lysosome] => ximenic acid [cytosol]

2358. MAR00347
   ATP [cytosol] + H2O [cytosol] + ximenic acid [cytosol] => ADP [cytosol] + H+ [cytosol] + Pi [cytosol] + ximenic acid [extracellular]
   Genes: ABCA1

2359. MAR00344
   ximenic acid [extracellular] => ximenic acid [cytosol]
   Genes: SLC27A6 or FABP3 or SLC27A1 or CD36 or SLC27A3 or FABP2 or FABP1 or FABP7 or FABP5 or SLC27A4 or FABP6 or FABP4 or FABP12 or FABP9 Closed in the default model.

2360. MAR00731
   ceramide pool [cytosol] => ceramide pool [Golgi apparatus]
   Genes: CERT1

2361. MAR00732
   CoA [cytosol] => CoA [Golgi apparatus] Closed in the default model.

2362. MAR00918
   UDP-galactose [cytosol] + UMP [Golgi apparatus] <=> UDP-galactose [Golgi apparatus] + UMP [cytosol]
   Genes: SLC35A3 or SLC35D2 or SLC35B4 or SLC35D2-HSD17B3

2363. MAR07715
   UMP [cytosol] => UMP [lysosome] Closed in the default model.

2364. MAR07204
   UDP-glucuronate [cytosol] + UMP [Golgi apparatus] <=> UDP-glucuronate [Golgi apparatus] + UMP [cytosol]

2365. MAR07433
   UDP-N-acetyl-D-galactosamine [cytosol] + UMP [Golgi apparatus] <=> UDP-N-acetyl-D-galactosamine [Golgi apparatus] + UMP [cytosol]
   Genes: SLC35A2

Subsystem: Transport reactions